Pathway: Biosynthesis of secondary metabolites - Chryseobacterium capnotolerans (part 2 of 2)
KEGG pathway ccao01110
Organism: Chryseobacterium capnotolerans (Prokaryotes > Bacteria > Bacteroidota > Chryseobacterium)
Derived from the reference map by orthology, which does not show that the pathway is active here.

## Further reactions
  Phoenicoxanthin <=> Astaxanthin. Phoenicoxanthin + 2 Reduced ferredoxin + H+ + Oxygen <=> Astaxanthin + 2 Oxidized ferredoxin + H2O (R07572, EC 1.14.15.24). Catalysed by beta-carotene 3-hydroxylase: H5J24_07355.
  L-Arogenate <=> L-Phenylalanine. L-Arogenate <=> L-Phenylalanine + H2O + CO2 (R00691, EC 4.2.1.51). Catalysed by prephenate dehydratase: pheA.
  Cadaverine => N-Hydroxycadaverine. Cadaverine + FADH2 + Oxygen <=> N-Hydroxycadaverine + FAD + H2O (R13598, EC 1.14.13.-). Catalysed by putrescine/cadaverine/1,3-diaminopropane N-hydroxylase: H5J24_18810.
  trans,trans-Farnesyl diphosphate <=> di-trans,poly-cis-Undecaprenyl diphosphate. trans,trans-Farnesyl diphosphate + 8 Isopentenyl diphosphate <=> di-trans,poly-cis-Undecaprenyl diphosphate + 8 Diphosphate (R06447, EC 2.5.1.31). Catalysed by undecaprenyl diphosphate synthase: H5J24_24650.
  trans,trans-Farnesyl diphosphate <=> all-trans-Octaprenyl diphosphate. trans,trans-Farnesyl diphosphate + 5 Isopentenyl diphosphate <=> all-trans-Octaprenyl diphosphate + 5 Diphosphate (R09248, EC 2.5.1.90). Catalysed by octaprenyl-diphosphate synthase: H5J24_05665.
  Acyl-carrier protein + Malonyl-CoA <=> Malonyl-[acyl-carrier protein]. Malonyl-CoA + Acyl-carrier protein <=> CoA + Malonyl-[acyl-carrier protein] (R01626, EC 2.3.1.39). Catalysed by [acyl-carrier-protein] S-malonyltransferase: fabD (H5J24_20720).
  Acetyl-CoA <=> Malonyl-CoA. ATP + Acetyl-CoA + HCO3- <=> ADP + Orthophosphate + Malonyl-CoA (R00742, EC 6.4.1.2). Catalysed by acetyl-CoA carboxylase, biotin carboxylase subunit: accC (H5J24_00455); acetyl-CoA carboxylase carboxyl transferase subunit alpha: H5J24_00385; acetyl-CoA carboxylase biotin carboxyl carrier protein: accB (H5J24_00460).
  Acetaldehyde <=> Acetate. Acetaldehyde + NAD+ + H2O <=> Acetate + NADH + H+ (R00710, EC 1.2.1.3). Catalysed by aldehyde dehydrogenase (NAD+): H5J24_06370, H5J24_08330, H5J24_09805.
  Acetate <=> Acetyl-CoA. ATP + Acetate + CoA <=> AMP + Diphosphate + Acetyl-CoA (R00235, EC 6.2.1.1). Catalysed by acetyl-CoA synthetase: acs (H5J24_13125).
  Propanoyl-CoA + Acetyl-CoA <=> 2-Methylacetoacetyl-CoA. Propanoyl-CoA + Acetyl-CoA <=> CoA + 2-Methylacetoacetyl-CoA (R00927, EC 2.3.1.16). Catalysed by acetyl-CoA acyltransferase: H5J24_10825.
  Malonyl-CoA <=> Dodecanoyl-[acyl-carrier protein]. Malonyl-CoA + Acetyl-CoA <=> Dodecanoyl-[acyl-carrier protein] (R11671). Catalysed by 3-oxoacyl-[acyl-carrier protein] reductase: H5J24_12680, fabG (H5J24_22720), fabG (H5J24_24430); enoyl-[acyl-carrier protein] reductase I: H5J24_11290; [acyl-carrier-protein] S-malonyltransferase: fabD.
  L-Aspartate <=> Oxaloacetate. L-Aspartate + 2-Oxoglutarate <=> Oxaloacetate + L-Glutamate (R00355, EC 2.6.1.1). Catalysed by aspartate aminotransferase: H5J24_02445, H5J24_08805, H5J24_11415.
  Oxaloacetate <=> Phosphoenolpyruvate. ATP + Oxaloacetate <=> ADP + Phosphoenolpyruvate + CO2 (R00341, EC 4.1.1.49). Catalysed by phosphoenolpyruvate carboxykinase (ATP): pckA (H5J24_20710).
  Pyruvate <=> Phosphoenolpyruvate. ATP + Pyruvate <=> ADP + Phosphoenolpyruvate (R00200, EC 2.7.1.40). Catalysed by pyruvate kinase: pyk (H5J24_00865).
  Pyruvate <=> Acetyl-CoA. Pyruvate + CoA + NAD+ <=> Acetyl-CoA + CO2 + NADH + H+ (R00209, EC 1.2.1.104). Catalysed by pyruvate dehydrogenase E1 component subunit alpha: pdhA (H5J24_11085); pyruvate dehydrogenase E1 component subunit beta: H5J24_02785; dihydrolipoyl dehydrogenase: lpdA; pyruvate dehydrogenase E2 component (dihydrolipoyllysine-residue acetyltransferase): H5J24_11080.
  L-Tyrosine <=> 3,4-Dihydroxy-L-phenylalanine. L-Tyrosine + Oxygen <=> 3,4-Dihydroxy-L-phenylalanine + H2O (R00731, EC 1.14.18.1). Catalysed by tyrosinase: H5J24_06275.
  L-Tyrosine <=> 3-(4-Hydroxyphenyl)pyruvate. L-Tyrosine + 2-Oxoglutarate <=> 3-(4-Hydroxyphenyl)pyruvate + L-Glutamate (R00734, EC 2.6.1.1, 2.6.1.9). Catalysed by aspartate aminotransferase: H5J24_02445, H5J24_08805, H5J24_11415; histidinol-phosphate aminotransferase: hisC.
  Tyramine <=> Dopamine. Tyramine + Oxygen + NADH + H+ <=> Dopamine + NAD+ + H2O (R02383, EC 1.14.18.1). Catalysed by tyrosinase: H5J24_06275.
  Dimethylallyl diphosphate <=> tRNA containing 6-isopentenyladenosine. Dimethylallyl diphosphate + tRNA adenine <=> Diphosphate + tRNA containing 6-isopentenyladenosine (R01122, EC 2.5.1.75). Catalysed by tRNA dimethylallyltransferase: miaA (H5J24_02205).
  Menaquinone <=> Menaquinol. Menaquinone + H+ + NADH <=> Menaquinol + NAD+ (R02964, EC 1.6.5.2). Catalysed by NAD(P)H dehydrogenase (quinone): H5J24_05105, H5J24_07430; NAD(P)H dehydrogenase (quinone): H5J24_09910.
  Phylloquinol <=> Phylloquinone. Phylloquinone + NADH + H+ <=> Phylloquinol + NAD+ (R03816, EC 1.6.5.2). Catalysed by NAD(P)H dehydrogenase (quinone): H5J24_05105, H5J24_07430; NAD(P)H dehydrogenase (quinone): H5J24_09910.
  2-Oxoglutarate <=> Succinyl-CoA. 2-Oxoglutarate + CoA + NAD+ <=> Succinyl-CoA + CO2 + NADH + H+ (R08549, EC 1.2.1.105). Catalysed by 2-oxoglutarate dehydrogenase E1 component: H5J24_08290; dihydrolipoyl dehydrogenase: lpdA; 2-oxoglutarate dehydrogenase E2 component (dihydrolipoamide succinyltransferase): odhB (H5J24_08295), H5J24_08385.
  Uroporphyrinogen I <=> Coproporphyrinogen I. Uroporphyrinogen I <=> Coproporphyrinogen I + 4 CO2 (R04972, EC 4.1.1.37). Catalysed by uroporphyrinogen decarboxylase: hemE.
  Protoporphyrin <=> Magnesium protoporphyrin. ATP + Protoporphyrin + Magnesium cation + H2O <=> ADP + Orthophosphate + Magnesium protoporphyrin + 2 H+ (R03877, EC 6.6.1.1). Catalysed by magnesium chelatase subunit I: H5J24_19070.
  Heme <=> Biliverdin-IX-delta. Heme + 3 Reduced acceptor + 3 Oxygen <=> Biliverdin-IX-delta + CO + Fe2+ + 3 Acceptor + 3 H2O (R11816, EC 1.14.99.58). Catalysed by heme oxygenase (biliverdin-IX-beta and delta-forming): H5J24_04805.
  3-Phospho-D-glycerate <=> 3-Phospho-D-glyceroyl phosphate. ATP + 3-Phospho-D-glycerate <=> ADP + 3-Phospho-D-glyceroyl phosphate (R01512, EC 2.7.2.3). Catalysed by phosphoglycerate kinase: H5J24_22775.
  3-Phospho-D-glycerate <=> 3-Phosphonooxypyruvate. 3-Phospho-D-glycerate + NAD+ <=> 3-Phosphonooxypyruvate + NADH + H+ (R01513, EC 1.1.1.95). Catalysed by D-3-phosphoglycerate dehydrogenase / 2-oxoglutarate reductase: H5J24_03710, H5J24_11465, H5J24_24265.
  L-Serine <=> Pyruvate. L-Serine <=> Pyruvate + Ammonia (R00220, EC 4.3.1.17). Catalysed by L-serine dehydratase: H5J24_14890.
  L-Serine <=> L-Cysteine. L-Serine + Hydrogen sulfide <=> L-Cysteine + H2O (R00891, EC 4.2.1.22). Catalysed by cystathionine beta-synthase: H5J24_04270, H5J24_08950.
  L-Serine <=> L-Cystathionine. L-Serine + L-Homocysteine <=> L-Cystathionine + H2O (R01290, EC 4.2.1.22). Catalysed by cystathionine beta-synthase: H5J24_04270, H5J24_08950.
  L-Cystathionine <=> L-Cysteine. L-Cystathionine + H2O <=> L-Cysteine + Ammonia + 2-Oxobutanoate (R01001, EC 4.4.1.1). Catalysed by cystathionine gamma-lyase: H5J24_03980.
  L-Homocysteine <=> L-Methionine. 5-Methyltetrahydrofolate + L-Homocysteine <=> Tetrahydrofolate + L-Methionine (R00946, EC 2.1.1.13). Catalysed by 5-methyltetrahydrofolate--homocysteine methyltransferase: metH (H5J24_19790), H5J24_19800.
  2-(2'-Methylthio)ethylmalic acid <=> 3-(2'-Methylthio)ethylmalic acid (R08620, EC 4.2.1.170). Catalysed by 3-isopropylmalate/(R)-2-methylmalate dehydratase large subunit: leuC.
  2-Oxo-5-methylthiopentanoic acid <=> Homomethionine. 2-Oxo-5-methylthiopentanoic acid + L-Amino acid <=> Homomethionine + 2-Oxo acid (R08622, EC 2.6.1.-). Catalysed by branched-chain amino acid aminotransferase: H5J24_11515, ilvE.
  L-Homocysteine <=> L-Methionine. 5-Methyltetrahydropteroyltri-L-glutamate + L-Homocysteine <=> Tetrahydropteroyltri-L-glutamate + L-Methionine (R04405, EC 2.1.1.14). Catalysed by 5-methyltetrahydropteroyltriglutamate--homocysteine methyltransferase: metE (H5J24_09425).
  2-Phospho-D-glycerate <=> Phosphoenolpyruvate. 2-Phospho-D-glycerate <=> Phosphoenolpyruvate + H2O (R00658, EC 4.2.1.11). Catalysed by enolase 1/2/3: eno (H5J24_20025).
  2-Phospho-D-glycerate <=> 3-Phospho-D-glycerate (R01518, EC 5.4.2.11, 5.4.2.12). Catalysed by 2,3-bisphosphoglycerate-dependent phosphoglycerate mutase: H5J24_09860; 2,3-bisphosphoglycerate-independent phosphoglycerate mutase: H5J24_11215.
  Ammonia <=> L-Glutamine. L-Glutamine + H2O <=> L-Glutamate + Ammonia (R00256, EC 3.5.1.2, 6.3.5.5). Catalysed by glutaminase: glsA (H5J24_05330); carbamoyl-phosphate synthase small subunit: carA.
  L-Proline <=> (S)-1-Pyrroline-5-carboxylate. L-Proline + NAD+ <=> (S)-1-Pyrroline-5-carboxylate + NADH + H+ (R01248, EC 1.5.1.2). Catalysed by pyrroline-5-carboxylate reductase: H5J24_02410.
  L-Proline <=> (S)-1-Pyrroline-5-carboxylate. L-Proline + NADP+ <=> (S)-1-Pyrroline-5-carboxylate + NADPH + H+ (R01251, EC 1.5.1.2). Catalysed by pyrroline-5-carboxylate reductase: H5J24_02410.
  L-Proline <=> (S)-1-Pyrroline-5-carboxylate. L-Proline + Quinone <=> (S)-1-Pyrroline-5-carboxylate + Hydroquinone (R01253, EC 1.5.5.2). Catalysed by proline dehydrogenase: H5J24_08575.
  ATP + Glycerol <=> ADP + sn-Glycerol 3-phosphate (R00847, EC 2.7.1.30). Catalysed by glycerol kinase: glpK (H5J24_20230).
  Links D-Glyceraldehyde and D-Glycerate. D-Glyceraldehyde + NAD+ + H2O <=> D-Glycerate + NADH + H+ (R01752, EC 1.2.1.3). Catalysed by aldehyde dehydrogenase (NAD+): H5J24_06370, H5J24_08330, H5J24_09805.
  CDP-diacylglycerol <=> Phosphatidylserine. CDP-diacylglycerol + L-Serine <=> CMP + Phosphatidylserine (R01800, EC 2.7.8.8). Catalysed by CDP-diacylglycerol---serine O-phosphatidyltransferase: H5J24_02760.
  Phosphatidylserine <=> Phosphatidylethanolamine. Phosphatidylserine <=> Phosphatidylethanolamine + CO2 (R02055, EC 4.1.1.65). Catalysed by phosphatidylserine decarboxylase: H5J24_21225.
  Phosphatidate <=> CDP-diacylglycerol. CTP + Phosphatidate <=> Diphosphate + CDP-diacylglycerol (R01799, EC 2.7.7.41). Catalysed by phosphatidate cytidylyltransferase: H5J24_21230.
  Phosphatidate <=> 1-Acyl-sn-glycerol 3-phosphate. Phosphatidate + CoA <=> 1-Acyl-sn-glycerol 3-phosphate + Acyl-CoA (R02241, EC 2.3.1.51). Catalysed by 1-acyl-sn-glycerol-3-phosphate acyltransferase: H5J24_19165.
  Phosphatidylcholine <=> 1,2-Diacyl-sn-glycerol. Phosphatidylcholine + H2O <=> 1,2-Diacyl-sn-glycerol + Choline phosphate (R01312, EC 3.1.4.3). Catalysed by phospholipase C: H5J24_00065.
  1,2-Diacyl-sn-glycerol <=> Phosphatidate. ATP + 1,2-Diacyl-sn-glycerol <=> ADP + Phosphatidate (R02240, EC 2.7.1.107). Catalysed by diacylglycerol kinase (ATP): H5J24_06880.
  Phosphatidylethanolamine <=> 1,2-Diacyl-sn-glycerol. Phosphatidylethanolamine + H2O <=> 1,2-Diacyl-sn-glycerol + Ethanolamine phosphate (R02052, EC 3.1.4.3). Catalysed by phospholipase C: H5J24_00065.
  ADP <=> ATP. ATP + NDP <=> ADP + Nucleoside triphosphate (R00331, EC 2.7.4.6). Catalysed by nucleoside-diphosphate kinase: H5J24_11565.
  L-Ornithine <=> L-Glutamate 5-semialdehyde. L-Ornithine + 2-Oxoglutarate <=> L-Glutamate 5-semialdehyde + L-Glutamate (R00667, EC 2.6.1.13). Catalysed by ornithine--oxo-acid transaminase: rocD (H5J24_00430).
  N-Acetyl-L-glutamate 5-semialdehyde <=> N-Acetyl-L-glutamate 5-phosphate. N-Acetyl-L-glutamate 5-semialdehyde + Orthophosphate + NADP+ <=> N-Acetyl-L-glutamate 5-phosphate + NADPH + H+ (R03443, EC 1.2.1.38). Catalysed by N-acetyl-gamma-glutamyl-phosphate reductase: H5J24_13070.
  S-Adenosylmethioninamine + Putrescine <=> Spermidine. S-Adenosylmethioninamine + Putrescine <=> 5'-Methylthioadenosine + Spermidine (R01920, EC 2.5.1.16). Catalysed by spermidine synthase: H5J24_19950.
  sn-Glycerol 3-phosphate <=> Glycerone phosphate. sn-Glycerol 3-phosphate + NAD+ <=> Glycerone phosphate + NADH + H+ (R00842, EC 1.1.1.94). Catalysed by glycerol-3-phosphate dehydrogenase (NAD(P)+): H5J24_18115.
  sn-Glycerol 3-phosphate <=> Glycerone phosphate. sn-Glycerol 3-phosphate + NADP+ <=> Glycerone phosphate + NADPH + H+ (R00844, EC 1.1.1.94). Catalysed by glycerol-3-phosphate dehydrogenase (NAD(P)+): H5J24_18115.
  sn-Glycerol 3-phosphate <=> Glycerone phosphate. sn-Glycerol 3-phosphate + FAD <=> Glycerone phosphate + FADH2 (R00848, EC 1.1.5.3). Catalysed by glycerol-3-phosphate dehydrogenase: H5J24_20225.
  D-Ribulose 5-phosphate <=> D-Xylulose 5-phosphate (R01529, EC 5.1.3.1). Catalysed by ribulose-phosphate 3-epimerase: H5J24_11540.
  D-Fructose 6-phosphate <=> D-Fructose 1,6-bisphosphate. ATP + D-Fructose 6-phosphate <=> ADP + D-Fructose 1,6-bisphosphate (R00756, EC 2.7.1.11). Catalysed by 6-phosphofructokinase 1: pfkA (H5J24_01885).
  D-Fructose 1,6-bisphosphate <=> Glycerone phosphate + D-Glyceraldehyde 3-phosphate (R01068, EC 4.1.2.13). Catalysed by fructose-bisphosphate aldolase, class II: fbaA (H5J24_22405).
  D-Glyceraldehyde 3-phosphate <=> Glycerone phosphate (R01015, EC 5.3.1.1). Catalysed by triosephosphate isomerase (TIM): H5J24_14745.
  D-Glyceraldehyde 3-phosphate <=> 3-Phospho-D-glyceroyl phosphate. D-Glyceraldehyde 3-phosphate + Orthophosphate + NAD+ <=> 3-Phospho-D-glyceroyl phosphate + NADH + H+ (R01061, EC 1.2.1.12). Catalysed by glyceraldehyde 3-phosphate dehydrogenase (phosphorylating): gap (H5J24_01880).
  D-Glyceraldehyde 3-phosphate + D-Fructose 6-phosphate <=> D-Erythrose 4-phosphate + D-Xylulose 5-phosphate. D-Fructose 6-phosphate + D-Glyceraldehyde 3-phosphate <=> D-Erythrose 4-phosphate + D-Xylulose 5-phosphate (R01067, EC 2.2.1.1). Catalysed by transketolase: H5J24_17635, H5J24_17640.
  D-Glyceraldehyde 3-phosphate + Sedoheptulose 7-phosphate <=> D-Xylulose 5-phosphate + D-Ribose 5-phosphate. Sedoheptulose 7-phosphate + D-Glyceraldehyde 3-phosphate <=> D-Ribose 5-phosphate + D-Xylulose 5-phosphate (R01641, EC 2.2.1.1). Catalysed by transketolase: H5J24_17635, H5J24_17640.
  D-Ribose 5-phosphate <=> 5-Phospho-alpha-D-ribose 1-diphosphate. ATP + D-Ribose 5-phosphate <=> AMP + 5-Phospho-alpha-D-ribose 1-diphosphate (R01049, EC 2.7.6.1). Catalysed by ribose-phosphate pyrophosphokinase: H5J24_21700.
  D-Ribose 5-phosphate <=> D-Ribulose 5-phosphate (R01056, EC 5.3.1.6). Catalysed by ribose 5-phosphate isomerase B: rpiB (H5J24_22780).
  D-Glyceraldehyde 3-phosphate + Sedoheptulose 7-phosphate <=> D-Erythrose 4-phosphate + D-Fructose 6-phosphate. Sedoheptulose 7-phosphate + D-Glyceraldehyde 3-phosphate <=> D-Erythrose 4-phosphate + D-Fructose 6-phosphate (R08575, EC 2.2.1.2). Catalysed by transaldolase: fsa (H5J24_07905).
  D-Fructose 6-phosphate <=> D-Fructose 1,6-bisphosphate. D-Fructose 1,6-bisphosphate + H2O <=> D-Fructose 6-phosphate + Orthophosphate (R00762, EC 3.1.3.11). Catalysed by fructose-1,6-bisphosphatase I: fbp (H5J24_04435).
  2-Oxoadipate <=> Glutaryl-CoA. 2-Oxoadipate + CoA + NAD+ <=> Glutaryl-CoA + CO2 + NADH + H+ (R01933, EC 1.2.1.-). Catalysed by dihydrolipoyl dehydrogenase: lpdA; 2-oxoglutarate dehydrogenase E2 component (dihydrolipoamide succinyltransferase): odhB, H5J24_08385.
  Glutaryl-CoA <=> Crotonoyl-CoA. Glutaryl-CoA + Electron-transferring flavoprotein <=> Crotonoyl-CoA + Reduced electron-transferring flavoprotein + CO2 (R02488, EC 1.3.8.6). Catalysed by glutaryl-CoA dehydrogenase: H5J24_11360.
  Indole <=> L-Tryptophan. L-Serine + Indole <=> L-Tryptophan + H2O (R00674, EC 4.2.1.20). Catalysed by tryptophan synthase alpha chain: H5J24_13895; tryptophan synthase beta chain: trpB.
  S-Adenosyl-L-methionine <=> S-Adenosylmethioninamine. S-Adenosyl-L-methionine + H+ <=> S-Adenosylmethioninamine + CO2 (R00178, EC 4.1.1.50). Catalysed by S-adenosylmethionine decarboxylase: H5J24_19975.
  L-Arginine <=> Agmatine. L-Arginine <=> Agmatine + CO2 (R00566, EC 4.1.1.19). Catalysed by arginine decarboxylase: H5J24_03515.
  Agmatine <=> Putrescine. Agmatine + H2O <=> Putrescine + Urea (R01157, EC 3.5.3.11). Catalysed by agmatinase: speB (H5J24_03530).
  Agmatine <=> N-Carbamoylputrescine. Agmatine + H2O <=> N-Carbamoylputrescine + Ammonia (R01416, EC 3.5.3.12). Catalysed by agmatine deiminase: H5J24_12775.
  Prephenate <=> 3-(4-Hydroxyphenyl)pyruvate. Prephenate + NAD+ <=> 3-(4-Hydroxyphenyl)pyruvate + CO2 + NADH + H+ (R01728, EC 1.3.1.12). Catalysed by prephenate dehydrogenase: H5J24_14885.
  Isocitrate <=> Oxalosuccinate. Isocitrate + NADP+ <=> Oxalosuccinate + NADPH + H+ (R01899, EC 1.1.1.42). Catalysed by isocitrate dehydrogenase: H5J24_07080.
  Oxalosuccinate <=> 2-Oxoglutarate. Oxalosuccinate <=> 2-Oxoglutarate + CO2 (R00268, EC 1.1.1.42). Catalysed by isocitrate dehydrogenase: H5J24_07080.
  (S)-Malate <=> Oxaloacetate. (S)-Malate + Quinone <=> Oxaloacetate + Hydroquinone (R00361, EC 1.1.5.4). Catalysed by malate dehydrogenase (quinone): mqo (H5J24_18095).
  (S)-Malate <=> Fumarate. (S)-Malate <=> Fumarate + H2O (R01082, EC 4.2.1.2). Catalysed by fumarate hydratase, class I: H5J24_23820; fumarate hydratase, class II: fumC (H5J24_23815).
  D-Glucose 1-phosphate <=> alpha-D-Glucose 6-phosphate (R00959, EC 5.4.2.2). Catalysed by phosphoglucomutase: H5J24_08795.
  alpha-D-Glucose 6-phosphate <=> beta-D-Glucose 6-phosphate (R02739, EC 5.3.1.9). Catalysed by glucose-6-phosphate isomerase: pgi (H5J24_23980).
  beta-D-Glucose 6-phosphate <=> D-Glucono-1,5-lactone 6-phosphate. beta-D-Glucose 6-phosphate + NADP+ <=> D-Glucono-1,5-lactone 6-phosphate + NADPH + H+ (R02736, EC 1.1.1.363, 1.1.1.49). Catalysed by glucose-6-phosphate 1-dehydrogenase: H5J24_06150.
  D-Glucono-1,5-lactone 6-phosphate <=> 6-Phospho-D-gluconate. D-Glucono-1,5-lactone 6-phosphate + H2O <=> 6-Phospho-D-gluconate (R02035, EC 3.1.1.31). Catalysed by 6-phosphogluconolactonase: pgl (H5J24_06145).
  6-Phospho-D-gluconate <=> D-Ribulose 5-phosphate. 6-Phospho-D-gluconate + NADP+ <=> D-Ribulose 5-phosphate + CO2 + NADPH + H+ (R01528, EC 1.1.1.44). Catalysed by 6-phosphogluconate dehydrogenase: gndA (H5J24_06155).
  6-Phospho-D-gluconate <=> D-Ribulose 5-phosphate. 6-Phospho-D-gluconate + NAD+ <=> D-Ribulose 5-phosphate + CO2 + NADH + H+ (R10221, EC 1.1.1.343). Catalysed by 6-phosphogluconate dehydrogenase: gndA.
  beta-D-Glucose 6-phosphate <=> D-Glucono-1,5-lactone 6-phosphate. beta-D-Glucose 6-phosphate + NAD+ <=> D-Glucono-1,5-lactone 6-phosphate + NADH + H+ (R10907, EC 1.1.1.363). Catalysed by glucose-6-phosphate 1-dehydrogenase: H5J24_06150.
  alpha-D-Glucose 6-phosphate <=> beta-D-Fructose 6-phosphate (R02740, EC 5.3.1.9). Catalysed by glucose-6-phosphate isomerase: pgi.
  alpha-D-Glucose 6-phosphate <=> D-Fructose 6-phosphate (R13199, EC 5.3.1.9). Catalysed by glucose-6-phosphate isomerase: pgi.
  D-Glucose 1-phosphate <=> D-Glucose 6-phosphate (R08639, EC 5.4.2.2). Catalysed by phosphoglucomutase: H5J24_08795.
  D-Glucose 6-phosphate <=> D-Glucose. ATP + D-Glucose <=> ADP + D-Glucose 6-phosphate (R00299, EC 2.7.1.2). Catalysed by glucokinase: H5J24_14925; glucokinase: H5J24_23385.
  D-Glucose 6-phosphate <=> D-Fructose 6-phosphate (R00771, EC 5.3.1.9). Catalysed by glucose-6-phosphate isomerase: pgi.
  Starch <=> D-Glucose 1-phosphate. Starch + Orthophosphate <=> Amylose + D-Glucose 1-phosphate (R02111, EC 2.4.1.1). Catalysed by glycogen phosphorylase: glgP (H5J24_17965).
  Starch <=> Maltose + Dextrin. Starch <=> Dextrin + Maltose (R02112, EC 3.2.1.1). Catalysed by alpha-amylase: H5J24_01205, H5J24_02515, H5J24_04170.
  Maltodextrin <=> Maltose. Maltodextrin + H2O <=> Maltose (R11262, EC 3.2.1.1). Catalysed by alpha-amylase: H5J24_01205, H5J24_02515, H5J24_04170.
  alpha,alpha-Trehalose <=> D-Glucose. alpha,alpha-Trehalose + H2O <=> 2 D-Glucose (R00010, EC 3.2.1.28). Catalysed by alpha,alpha-trehalase: H5J24_02250.
  L-Homoserine <=> O-Succinyl-L-homoserine. Succinyl-CoA + L-Homoserine <=> CoA + O-Succinyl-L-homoserine (R01777, EC 2.3.1.46). Catalysed by homoserine O-acetyltransferase/O-succinyltransferase: H5J24_19815.
  Succinate <=> Succinyl-CoA. ATP + Succinate + CoA <=> ADP + Orthophosphate + Succinyl-CoA (R00405, EC 6.2.1.5). Catalysed by succinyl-CoA synthetase alpha subunit: sucD (H5J24_03425); succinyl-CoA synthetase beta subunit: sucC (H5J24_01955).
  Succinate <=> Fumarate. Quinone + Succinate <=> Hydroquinone + Fumarate (R02164, EC 1.3.5.1). Catalysed by succinate dehydrogenase flavoprotein subunit: H5J24_00785, H5J24_03830; succinate dehydrogenase iron-sulfur subunit: H5J24_00790; succinate dehydrogenase cytochrome b subunit: H5J24_00780, H5J24_03835.
  Succinate <=> Succinyl-CoA. Succinyl-CoA + Acetate <=> Acetyl-CoA + Succinate (R10343, EC 2.8.3.18). Catalysed by succinyl-CoA:acetate CoA-transferase: H5J24_17375.
  L-Threonine <=> Glycine. L-Threonine <=> Glycine + Acetaldehyde (R00751, EC 4.1.2.48). Catalysed by threonine aldolase: H5J24_09070.
  Links Echinenone and 3'-Hydroxyechinenone. Echinenone + 2 Reduced ferredoxin + H+ + Oxygen <=> 3'-Hydroxyechinenone + 2 Oxidized ferredoxin + H2O (R07561, EC 1.14.15.24). Catalysed by beta-carotene 3-hydroxylase: H5J24_07355.
  Links 3'-Hydroxyechinenone and Adonixanthin. 3'-Hydroxyechinenone + 2 Reduced ferredoxin + H+ + Oxygen <=> Adonixanthin + 2 Oxidized ferredoxin + H2O (R07569, EC 1.14.15.24). Catalysed by beta-carotene 3-hydroxylase: H5J24_07355.
  Echinenone <=> 3-Hydroxyechinenone. Echinenone + 2 Reduced ferredoxin + H+ + Oxygen <=> 3-Hydroxyechinenone + 2 Oxidized ferredoxin + H2O (R07562, EC 1.14.15.24). Catalysed by beta-carotene 3-hydroxylase: H5J24_07355.
  3-Hydroxyechinenone <=> Adonixanthin. 3-Hydroxyechinenone + 2 Reduced ferredoxin + H+ + Oxygen <=> Adonixanthin + 2 Oxidized ferredoxin + H2O (R07570, EC 1.14.15.24). Catalysed by beta-carotene 3-hydroxylase: H5J24_07355.
  Penicillin <=> Penicilloic acid. Penicillin + H2O <=> Penicilloic acid (R06363, EC 3.5.2.6). Catalysed by beta-lactamase class A: bla-A (H5J24_06935), bla (H5J24_08615).
  Fe-coproporphyrin III <=> Coproporphyrin III. Fe-coproporphyrin III + 2 H+ <=> Coproporphyrin III + Fe2+ (R11329, EC 4.99.1.9). Catalysed by protoporphyrin/coproporphyrin ferrochelatase: hemH.
  Aminofructose 6-phosphate <=> Iminoerythrose 4-phosphate. Aminofructose 6-phosphate + D-Ribose 5-phosphate <=> Iminoerythrose 4-phosphate + Sedoheptulose 7-phosphate (R06590, EC 2.2.1.1). Catalysed by transketolase: H5J24_17635, H5J24_17640.
  AMP <=> ADP. ATP + AMP <=> 2 ADP (R00127, EC 2.7.4.3). Catalysed by adenylate kinase: H5J24_16640.
  IMP <=> 1-(5'-Phosphoribosyl)-5-formamido-4-imidazolecarboxamide. IMP + H2O <=> 1-(5'-Phosphoribosyl)-5-formamido-4-imidazolecarboxamide (R01127, EC 3.5.4.10). Catalysed by phosphoribosylaminoimidazolecarboxamide formyltransferase / IMP cyclohydrolase: purH (H5J24_13405).
  IMP <=> Xanthosine 5'-phosphate. IMP + NAD+ + H2O <=> Xanthosine 5'-phosphate + NADH + H+ (R01130, EC 1.1.1.205). Catalysed by IMP dehydrogenase: guaB (H5J24_00190).
  Xanthosine 5'-phosphate <=> Xanthine. Xanthosine 5'-phosphate + Diphosphate <=> Xanthine + 5-Phospho-alpha-D-ribose 1-diphosphate (R02142, EC 2.4.2.8). Catalysed by hypoxanthine phosphoribosyltransferase: H5J24_16635.
  Xanthosine 5'-phosphate <=> Xanthosine. Xanthosine 5'-phosphate + H2O <=> Xanthosine + Orthophosphate (R02719, EC 3.1.3.5). Catalysed by 5'-nucleotidase: H5J24_02000; 5'/3'-nucleotidase: surE (H5J24_22695).
  Xanthosine <=> Xanthine. Xanthosine + Orthophosphate <=> Xanthine + alpha-D-Ribose 1-phosphate (R02297, EC 2.4.2.1). Catalysed by purine-nucleoside phosphorylase: H5J24_01225; purine-nucleoside phosphorylase: deoD (H5J24_18470).
  L-Asparagine <=> L-Aspartate. L-Asparagine + H2O <=> L-Aspartate + Ammonia (R00485, EC 3.5.1.1). Catalysed by L-asparaginase: H5J24_17745; L-asparaginase / beta-aspartyl-peptidase: H5J24_08190.
  Sulfate <=> Adenylyl sulfate. ATP + Sulfate <=> Diphosphate + Adenylyl sulfate (R00529, EC 2.7.7.4). Catalysed by sulfate adenylyltransferase subunit 1: H5J24_09650; sulfate adenylyltransferase subunit 2: cysD (H5J24_09655).
  L-Asparagine <=> L-Aspartate. ATP + L-Aspartate + L-Glutamine + H2O <=> AMP + Diphosphate + L-Asparagine + L-Glutamate (R00578, EC 6.3.5.4). Catalysed by asparagine synthase (glutamine-hydrolysing): asnB (H5J24_17565).
  N-Acetylornithine <=> L-Ornithine. N-Acetylornithine + H2O <=> Acetate + L-Ornithine (R00669, EC 3.5.1.16). Catalysed by acetylornithine deacetylase: H5J24_13050.
  Ethanol <=> Acetaldehyde. Ethanol + NADP+ <=> Acetaldehyde + NADPH + H+ (R00746, EC 1.1.1.2). Catalysed by alcohol dehydrogenase (NADP+): H5J24_01180.
  Ethanol <=> Acetaldehyde. Ethanol + NAD+ <=> Acetaldehyde + NADH + H+ (R00754, EC 1.1.1.1). Catalysed by alcohol dehydrogenase: H5J24_17350; alcohol dehydrogenase, propanol-preferring: adhP (H5J24_04240).
  5-Phosphoribosylamine <=> 5-Phospho-alpha-D-ribose 1-diphosphate. 5-Phosphoribosylamine + Diphosphate + L-Glutamate <=> L-Glutamine + 5-Phospho-alpha-D-ribose 1-diphosphate + H2O (R01072, EC 2.4.2.14). Catalysed by amidophosphoribosyltransferase: H5J24_10025.
  L-Leucine <=> 4-Methyl-2-oxopentanoate. L-Leucine + 2-Oxoglutarate <=> 4-Methyl-2-oxopentanoate + L-Glutamate (R01090, EC 2.6.1.42). Catalysed by branched-chain amino acid aminotransferase: H5J24_11515, ilvE.
  beta-D-Glucose <=> beta-D-Glucose 6-phosphate. ATP + beta-D-Glucose <=> ADP + beta-D-Glucose 6-phosphate (R01600, EC 2.7.1.2). Catalysed by glucokinase: H5J24_14925; glucokinase: H5J24_23385.
  alpha-D-Glucose <=> alpha-D-Glucose 6-phosphate. ATP + alpha-D-Glucose <=> ADP + alpha-D-Glucose 6-phosphate (R01786, EC 2.7.1.2). Catalysed by glucokinase: H5J24_14925; glucokinase: H5J24_23385.
  (S)-3-Hydroxybutanoyl-CoA <=> Acetoacetyl-CoA. (S)-3-Hydroxybutanoyl-CoA + NAD+ <=> Acetoacetyl-CoA + NADH + H+ (R01975, EC 1.1.1.35). Catalysed by 3-hydroxyacyl-CoA dehydrogenase: H5J24_04465.
  (S)-3-Hydroxybutanoyl-CoA <=> Crotonoyl-CoA. (S)-3-Hydroxybutanoyl-CoA <=> Crotonoyl-CoA + H2O (R03026, EC 4.2.1.150). Catalysed by short-chain-enoyl-CoA hydratase: H5J24_05935, H5J24_24300.
  5-Phosphoribosylamine <=> 5'-Phosphoribosylglycinamide. ATP + 5-Phosphoribosylamine + Glycine <=> ADP + Orthophosphate + 5'-Phosphoribosylglycinamide (R04144, EC 6.3.4.13). Catalysed by phosphoribosylamine---glycine ligase: purD (H5J24_13400).
  5'-Phosphoribosylglycinamide <=> 5'-Phosphoribosyl-N-formylglycinamide. 10-Formyltetrahydrofolate + 5'-Phosphoribosylglycinamide <=> Tetrahydrofolate + 5'-Phosphoribosyl-N-formylglycinamide (R04325, EC 2.1.2.2). Catalysed by phosphoribosylglycinamide formyltransferase 1: purN (H5J24_13410).
  5'-Phosphoribosyl-N-formylglycinamide <=> 2-(Formamido)-N1-(5'-phosphoribosyl)acetamidine. ATP + 5'-Phosphoribosyl-N-formylglycinamide + L-Glutamine + H2O <=> ADP + Orthophosphate + 2-(Formamido)-N1-(5'-phosphoribosyl)acetamidine + L-Glutamate (R04463, EC 6.3.5.3). Catalysed by phosphoribosylformylglycinamidine synthase: H5J24_06845.
  2-(Formamido)-N1-(5'-phosphoribosyl)acetamidine <=> Aminoimidazole ribotide. ATP + 2-(Formamido)-N1-(5'-phosphoribosyl)acetamidine <=> ADP + Orthophosphate + Aminoimidazole ribotide (R04208, EC 6.3.3.1). Catalysed by phosphoribosylformylglycinamidine cyclo-ligase: H5J24_13415.
  Aminoimidazole ribotide <=> 5-Carboxyamino-1-(5-phospho-D-ribosyl)imidazole. ATP + Aminoimidazole ribotide + HCO3- <=> ADP + Orthophosphate + 5-Carboxyamino-1-(5-phospho-D-ribosyl)imidazole (R07404, EC 6.3.4.18). Catalysed by 5-(carboxyamino)imidazole ribonucleotide synthase: H5J24_04750.
  5-Carboxyamino-1-(5-phospho-D-ribosyl)imidazole <=> 1-(5-Phospho-D-ribosyl)-5-amino-4-imidazolecarboxylate (R07405, EC 5.4.99.18). Catalysed by 5-(carboxyamino)imidazole ribonucleotide mutase: purE (H5J24_04785).
  1-(5-Phospho-D-ribosyl)-5-amino-4-imidazolecarboxylate <=> 1-(5'-Phosphoribosyl)-5-amino-4-(N-succinocarboxamide)-imidazole. ATP + 1-(5-Phospho-D-ribosyl)-5-amino-4-imidazolecarboxylate + L-Aspartate <=> ADP + Orthophosphate + 1-(5'-Phosphoribosyl)-5-amino-4-(N-succinocarboxamide)-imidazole (R04591, EC 6.3.2.6). Catalysed by phosphoribosylaminoimidazole-succinocarboxamide synthase: H5J24_10030.
  1-(5'-Phosphoribosyl)-5-amino-4-(N-succinocarboxamide)-imidazole <=> 1-(5'-Phosphoribosyl)-5-amino-4-imidazolecarboxamide. 1-(5'-Phosphoribosyl)-5-amino-4-(N-succinocarboxamide)-imidazole <=> Fumarate + 1-(5'-Phosphoribosyl)-5-amino-4-imidazolecarboxamide (R04559, EC 4.3.2.2). Catalysed by adenylosuccinate lyase: H5J24_06825.
  1-(5'-Phosphoribosyl)-5-amino-4-imidazolecarboxamide <=> 1-(5'-Phosphoribosyl)-5-formamido-4-imidazolecarboxamide. 10-Formyltetrahydrofolate + 1-(5'-Phosphoribosyl)-5-amino-4-imidazolecarboxamide <=> Tetrahydrofolate + 1-(5'-Phosphoribosyl)-5-formamido-4-imidazolecarboxamide (R04560, EC 2.1.2.3). Catalysed by phosphoribosylaminoimidazolecarboxamide formyltransferase / IMP cyclohydrolase: purH.
  (2S,3S)-3-Hydroxy-2-methylbutanoyl-CoA <=> 2-Methylacetoacetyl-CoA. (2S,3S)-3-Hydroxy-2-methylbutanoyl-CoA + NAD+ <=> 2-Methylacetoacetyl-CoA + NADH + H+ (R04203, EC 1.1.1.35). Catalysed by 3-hydroxyacyl-CoA dehydrogenase: H5J24_04465.
  dTDP-6-deoxy-beta-L-talose <=> dTDP-L-rhamnose (R10279, EC 5.1.3.25). Catalysed by dTDP-L-rhamnose 4-epimerase: H5J24_03310.
  D-Fructose <=> D-Fructose 6-phosphate. ATP + D-Fructose <=> ADP + D-Fructose 6-phosphate (R00760, EC 2.7.1.4). Catalysed by fructokinase: H5J24_15570.
  (S)-3-Methyl-2-oxopentanoic acid + Enzyme N6-(lipoyl)lysine <=> [Dihydrolipoyllysine-residue (2-methylpropanoyl)transferase] S-(2-methylbutanoyl)dihydrolipoyllysine + CO2 (R04225, EC 1.2.4.4). Catalysed by 2-oxoisovalerate dehydrogenase E1 component: H5J24_14500.
  Prephytoene diphosphate <=> all-trans-Phytoene + Diphosphate (R07270, EC 2.5.1.32). Catalysed by 15-cis-phytoene synthase: H5J24_07345.
  Enzyme N6-(dihydrolipoyl)lysine + NAD+ <=> Enzyme N6-(lipoyl)lysine + NADH + H+ (R07618, EC 1.8.1.4). Catalysed by dihydrolipoyl dehydrogenase: lpdA.

## Modules complete in this genome
  Valine/isoleucine biosynthesis, pyruvate => valine / 2-oxobutanoate => isoleucine (M00019)
  Cysteine biosynthesis, serine => cysteine (M00021)
  Tryptophan biosynthesis, chorismate => tryptophan (M00023)
  C10-C20 isoprenoid biosynthesis, bacteria (M00364)
  Glyoxylate cycle (M00012)
  Pantothenate biosynthesis, valine/L-aspartate => pantothenate (M00119)
  Lycopene biosynthesis, geranylgeranyl-PP => lycopene (M00097)
  Leucine biosynthesis, 2-oxoisovalerate => 2-oxoisocaproate (M00432)
  dTDP-L-Rha biosynthesis, Glc-1P => dTDP-L-Rha (M00793)

## Related pathways
  Glycolysis / Gluconeogenesis; Citrate cycle (TCA cycle); Pentose phosphate pathway; Ascorbate and aldarate metabolism; Ubiquinone and other terpenoid-quinone biosynthesis; Arginine biosynthesis; Purine metabolism; Alanine, aspartate and glutamate metabolism; Glycine, serine and threonine metabolism; Monobactam biosynthesis; Cysteine and methionine metabolism; Valine, leucine and isoleucine degradation; Valine, leucine and isoleucine biosynthesis; Lysine biosynthesis; Histidine metabolism; Tryptophan metabolism; Phenylalanine, tyrosine and tryptophan biosynthesis; Novobiocin biosynthesis; Cyanoamino acid metabolism; Starch and sucrose metabolism; Streptomycin biosynthesis; Polyketide sugar unit biosynthesis; Acarbose and validamycin biosynthesis; Glycerophospholipid metabolism; alpha-Linolenic acid metabolism; Glyoxylate and dicarboxylate metabolism; Butanoate metabolism; Riboflavin metabolism; Pantothenate and CoA biosynthesis; Porphyrin metabolism; Terpenoid backbone biosynthesis; Carotenoid biosynthesis
